# Metabolic pathways - Paenibacillus stellifer (part 2 of 7)
KEGG pathway pste01100
Organism: Paenibacillus stellifer (Prokaryotes > Bacteria > Bacilli > Paenibacillus)
The steps and any description are KEGG's general ones. This genome's genes are matched to them by orthology.
Only part of this genome's gene assignments is listed here.

## Methionine biosynthesis, aspartate => homoserine => methionine (module M00017, complete in this genome)
2) 4-Phospho-L-aspartate <=> L-Aspartate 4-semialdehyde. L-Aspartate 4-semialdehyde + Orthophosphate + NADP+ <=> 4-Phospho-L-aspartate + NADPH + H+ (R02291, EC 1.2.1.11). Catalysed by aspartate-semialdehyde dehydrogenase: PSTEL_17925.
3) L-Aspartate 4-semialdehyde <=> L-Homoserine. L-Homoserine + NAD+ <=> L-Aspartate 4-semialdehyde + NADH + H+ (R01773, EC 1.1.1.3). Catalysed by homoserine dehydrogenase: PSTEL_20465. Alternatively: L-Homoserine + NADP+ <=> L-Aspartate 4-semialdehyde + NADPH + H+ (R01775, EC 1.1.1.3). Catalysed by homoserine dehydrogenase: PSTEL_20465.
4) L-Homoserine <=> O-Succinyl-L-homoserine. Succinyl-CoA + L-Homoserine <=> CoA + O-Succinyl-L-homoserine (R01777, EC 2.3.1.46). Catalysed by homoserine O-succinyltransferase/O-acetyltransferase: PSTEL_09080.
5) O-Succinyl-L-homoserine <=> L-Cystathionine. O-Succinyl-L-homoserine + L-Cysteine <=> L-Cystathionine + Succinate (R03260, EC 2.5.1.48). Catalysed by cystathionine gamma-synthase: PSTEL_09085.
6) From the product of step 3: L-Homoserine <=> O-Phospho-L-homoserine. ATP + L-Homoserine <=> ADP + O-Phospho-L-homoserine (R01771, EC 2.7.1.39). Catalysed by homoserine kinase: PSTEL_20460.
7) O-Phospho-L-homoserine <=> L-Cystathionine. Reaction R13363.
8) L-Cystathionine <=> L-Homocysteine. L-Cystathionine + H2O <=> L-Homocysteine + Ammonia + Pyruvate (R01286, EC 4.4.1.13). Catalysed by cysteine-S-conjugate beta-lyase: PSTEL_10955.
9) L-Homocysteine <=> L-Methionine. 5-Methyltetrahydrofolate + L-Homocysteine <=> Tetrahydrofolate + L-Methionine (R00946, EC 2.1.1.13). Catalysed by 5-methyltetrahydrofolate--homocysteine methyltransferase: PSTEL_15655; methionine synthase / methylenetetrahydrofolate reductase (NADH): PSTEL_12375. Alternatively: 5-Methyltetrahydropteroyltri-L-glutamate + L-Homocysteine <=> Tetrahydropteroyltri-L-glutamate + L-Methionine (R04405, EC 2.1.1.14). Catalysed by 5-methyltetrahydropteroyltriglutamate--homocysteine methyltransferase: PSTEL_18535.

## Riboflavin biosynthesis, plants and bacteria, GTP => riboflavin/FMN/FAD (module M00125, complete in this genome)
1) GTP <=> 2,5-Diamino-6-(5-phospho-D-ribosylamino)pyrimidin-4(3H)-one. GTP + 4 H2O <=> Formate + 2,5-Diamino-6-(5-phospho-D-ribosylamino)pyrimidin-4(3H)-one + 2 Orthophosphate (R00425, EC 3.5.4.25). Catalysed by GTP cyclohydrolase II: PSTEL_15050; 3,4-dihydroxy 2-butanone 4-phosphate synthase / GTP cyclohydrolase II: PSTEL_17770.
2) 2,5-Diamino-6-(5-phospho-D-ribosylamino)pyrimidin-4(3H)-one <=> 5-Amino-6-(5'-phosphoribosylamino)uracil. 2,5-Diamino-6-(5-phospho-D-ribosylamino)pyrimidin-4(3H)-one + H2O <=> 5-Amino-6-(5'-phosphoribosylamino)uracil + Ammonia (R03459, EC 3.5.4.26). Catalysed by diaminohydroxyphosphoribosylaminopyrimidine deaminase / 5-amino-6-(5-phosphoribosylamino)uracil reductase: PSTEL_17780.
3) 5-Amino-6-(5'-phosphoribosylamino)uracil <=> 5-Amino-6-(5'-phospho-D-ribitylamino)uracil. 5-Amino-6-(5'-phospho-D-ribitylamino)uracil + NADP+ <=> 5-Amino-6-(5'-phosphoribosylamino)uracil + NADPH + H+ (R03458, EC 1.1.1.193). Catalysed by diaminohydroxyphosphoribosylaminopyrimidine deaminase / 5-amino-6-(5-phosphoribosylamino)uracil reductase: PSTEL_17780.
4) 5-Amino-6-(5'-phospho-D-ribitylamino)uracil <=> 5-Amino-6-(1-D-ribitylamino)uracil. 5-Amino-6-(5'-phospho-D-ribitylamino)uracil + H2O <=> 5-Amino-6-(1-D-ribitylamino)uracil + Orthophosphate (R07280, EC 3.1.3.104). Catalysed by FMN hydrolase / 5-amino-6-(5-phospho-D-ribitylamino)uracil phosphatase: PSTEL_13840; 5-amino-6-(5-phospho-D-ribitylamino)uracil phosphatase: PSTEL_22410.
5) New starting compound: D-Ribulose 5-phosphate <=> L-3,4-Dihydroxybutan-2-one 4-phosphate. D-Ribulose 5-phosphate <=> L-3,4-Dihydroxybutan-2-one 4-phosphate + Formate (R07281, EC 4.1.99.12). Catalysed by 3,4-dihydroxy 2-butanone 4-phosphate synthase / GTP cyclohydrolase II: PSTEL_17770.
6) 5-Amino-6-(1-D-ribitylamino)uracil + L-3,4-Dihydroxybutan-2-one 4-phosphate <=> 6,7-Dimethyl-8-(D-ribityl)lumazine. 5-Amino-6-(1-D-ribitylamino)uracil + L-3,4-Dihydroxybutan-2-one 4-phosphate <=> 6,7-Dimethyl-8-(D-ribityl)lumazine + 2 H2O + Orthophosphate (R04457, EC 2.5.1.78). Catalysed by 6,7-dimethyl-8-ribityllumazine synthase: ribH (PSTEL_17765).
7) 6,7-Dimethyl-8-(D-ribityl)lumazine <=> Riboflavin. 2 6,7-Dimethyl-8-(D-ribityl)lumazine <=> Riboflavin + 5-Amino-6-(1-D-ribitylamino)uracil (R00066, EC 2.5.1.9). Catalysed by riboflavin synthase: PSTEL_17775.
8) Riboflavin <=> FMN. ATP + Riboflavin <=> ADP + FMN (R00549, EC 2.7.1.26). Catalysed by riboflavin kinase / FMN adenylyltransferase: PSTEL_16200.
9) FMN <=> FAD. ATP + FMN <=> Diphosphate + FAD (R00161, EC 2.7.7.2). Catalysed by riboflavin kinase / FMN adenylyltransferase: PSTEL_16200.

## C5 isoprenoid biosynthesis, non-mevalonate pathway (module M00096, complete in this genome)
1) D-Glyceraldehyde 3-phosphate + Pyruvate <=> 1-Deoxy-D-xylulose 5-phosphate. Pyruvate + D-Glyceraldehyde 3-phosphate <=> 1-Deoxy-D-xylulose 5-phosphate + CO2 (R05636, EC 2.2.1.7). Catalysed by 1-deoxy-D-xylulose-5-phosphate synthase: PSTEL_18215.
2) 1-Deoxy-D-xylulose 5-phosphate <=> 2-C-Methyl-D-erythritol 4-phosphate. 2-C-Methyl-D-erythritol 4-phosphate + NADP+ <=> 1-Deoxy-D-xylulose 5-phosphate + NADPH + H+ (R05688, EC 1.1.1.267). Catalysed by 1-deoxy-D-xylulose-5-phosphate reductoisomerase: PSTEL_16260.
3) 2-C-Methyl-D-erythritol 4-phosphate <=> 4-(Cytidine 5'-diphospho)-2-C-methyl-D-erythritol. 2-C-Methyl-D-erythritol 4-phosphate + CTP <=> 4-(Cytidine 5'-diphospho)-2-C-methyl-D-erythritol + Diphosphate (R05633, EC 2.7.7.60). Catalysed by 2-C-methyl-D-erythritol 4-phosphate cytidylyltransferase: PSTEL_24255.
4) 4-(Cytidine 5'-diphospho)-2-C-methyl-D-erythritol <=> 2-Phospho-4-(cytidine 5'-diphospho)-2-C-methyl-D-erythritol. 4-(Cytidine 5'-diphospho)-2-C-methyl-D-erythritol + ATP <=> 2-Phospho-4-(cytidine 5'-diphospho)-2-C-methyl-D-erythritol + ADP (R05634, EC 2.7.1.148). Catalysed by 4-diphosphocytidyl-2-C-methyl-D-erythritol kinase: ipk (PSTEL_00185).
5) 2-Phospho-4-(cytidine 5'-diphospho)-2-C-methyl-D-erythritol <=> 2-C-Methyl-D-erythritol 2,4-cyclodiphosphate. 2-Phospho-4-(cytidine 5'-diphospho)-2-C-methyl-D-erythritol <=> 2-C-Methyl-D-erythritol 2,4-cyclodiphosphate + CMP (R05637, EC 4.6.1.12). Catalysed by 2-C-methyl-D-erythritol 2,4-cyclodiphosphate synthase: PSTEL_24250.
6) 2-C-Methyl-D-erythritol 2,4-cyclodiphosphate <=> 1-Hydroxy-2-methyl-2-butenyl 4-diphosphate. 2-C-Methyl-D-erythritol 2,4-cyclodiphosphate + 2 Reduced ferredoxin <=> 1-Hydroxy-2-methyl-2-butenyl 4-diphosphate + H2O + 2 Oxidized ferredoxin (R08689, EC 1.17.7.1). Catalysed by (E)-4-hydroxy-3-methylbut-2-enyl-diphosphate synthase: PSTEL_20690. Alternatively: 1-Hydroxy-2-methyl-2-butenyl 4-diphosphate + H2O + Oxidized flavodoxin <=> 2-C-Methyl-D-erythritol 2,4-cyclodiphosphate + Reduced flavodoxin (R10859, EC 1.17.7.3). Catalysed by (E)-4-hydroxy-3-methylbut-2-enyl-diphosphate synthase: PSTEL_20690.
7) 1-Hydroxy-2-methyl-2-butenyl 4-diphosphate <=> Isopentenyl diphosphate. 1-Hydroxy-2-methyl-2-butenyl 4-diphosphate + 2 Reduced ferredoxin + 2 H+ <=> Isopentenyl diphosphate + 2 Oxidized ferredoxin + H2O (R05884, EC 1.17.7.4). Catalysed by 4-hydroxy-3-methylbut-2-en-1-yl diphosphate reductase: PSTEL_09200.
8) Isopentenyl diphosphate <=> Dimethylallyl diphosphate (R01123, EC 5.3.3.2). Catalysed by isopentenyl-diphosphate Delta-isomerase: PSTEL_25315.

## Heme biosynthesis, bacteria, glutamyl-tRNA => coproporphyrin III => heme (module M00926, complete in this genome)
1) L-Glutamyl-tRNA(Glu) <=> (S)-4-Amino-5-oxopentanoate. L-Glutamyl-tRNA(Glu) + NADPH + H+ <=> (S)-4-Amino-5-oxopentanoate + tRNA(Glu) + NADP+ (R04109, EC 1.2.1.70). Catalysed by glutamyl-tRNA reductase: PSTEL_20665.
2) (S)-4-Amino-5-oxopentanoate <=> 5-Aminolevulinate. 5-Aminolevulinate <=> (S)-4-Amino-5-oxopentanoate (R02272, EC 5.4.3.8). Catalysed by glutamate-1-semialdehyde 2,1-aminomutase: PSTEL_03465, PSTEL_03590, PSTEL_20625.
3) 5-Aminolevulinate <=> Porphobilinogen. 2 5-Aminolevulinate <=> Porphobilinogen + 2 H2O (R00036, EC 4.2.1.24). Catalysed by porphobilinogen synthase: PSTEL_20630.
4) Porphobilinogen <=> Hydroxymethylbilane. 4 Porphobilinogen + H2O <=> Hydroxymethylbilane + 4 Ammonia (R00084, EC 2.5.1.61). Catalysed by hydroxymethylbilane synthase: PSTEL_20650.
5) Hydroxymethylbilane <=> Uroporphyrinogen III. Hydroxymethylbilane <=> Uroporphyrinogen III + H2O (R03165, EC 4.2.1.75). Catalysed by uroporphyrinogen-III synthase: PSTEL_25510; uroporphyrinogen III methyltransferase / synthase: PSTEL_20645.
6) Uroporphyrinogen III <=> Coproporphyrinogen III. Uroporphyrinogen III <=> Coproporphyrinogen III + 4 CO2 (R03197, EC 4.1.1.37). Catalysed by uroporphyrinogen decarboxylase: PSTEL_09150, PSTEL_10905.
7) Coproporphyrinogen III <=> Coproporphyrin III. Coproporphyrinogen III + 3 Oxygen <=> Coproporphyrin III + 3 Hydrogen peroxide (R04178, EC 1.3.3.15). Catalysed by protoporphyrinogen/coproporphyrinogen III oxidase: PSTEL_10915.
8) Coproporphyrin III <=> Fe-coproporphyrin III. Fe-coproporphyrin III + 2 H+ <=> Coproporphyrin III + Fe2+ (R11329, EC 4.99.1.9). Catalysed by protoporphyrin/coproporphyrin ferrochelatase: PSTEL_10910.
9) Fe-coproporphyrin III <=> Heme. Fe-coproporphyrin III + 2 Hydrogen peroxide <=> Heme + 2 CO2 + 4 H2O (R11522, EC 1.3.98.5). Catalysed by hydrogen peroxide-dependent heme synthase: PSTEL_22005.

## Lysine biosynthesis, DAP aminotransferase pathway, aspartate => lysine (module M00527, complete in this genome)
1) L-Aspartate <=> 4-Phospho-L-aspartate. Reaction R00480 (PSTEL_16155, PSTEL_18320), as in step 1 of module M00017.
2) 4-Phospho-L-aspartate <=> L-Aspartate 4-semialdehyde. Reaction R02291 (PSTEL_17925), as in step 2 of module M00017.
3) L-Aspartate 4-semialdehyde <=> (2S,4S)-4-Hydroxy-2,3,4,5-tetrahydrodipicolinate. L-Aspartate 4-semialdehyde + Pyruvate <=> (2S,4S)-4-Hydroxy-2,3,4,5-tetrahydrodipicolinate + H2O (R10147, EC 4.3.3.7). Catalysed by 4-hydroxy-tetrahydrodipicolinate synthase: PSTEL_01935, PSTEL_16150, PSTEL_19110.
4) (2S,4S)-4-Hydroxy-2,3,4,5-tetrahydrodipicolinate <=> 2,3,4,5-Tetrahydrodipicolinate. 2,3,4,5-Tetrahydrodipicolinate + NAD+ + H2O <=> (2S,4S)-4-Hydroxy-2,3,4,5-tetrahydrodipicolinate + NADH + H+ (R04198, EC 1.17.1.8). Catalysed by 4-hydroxy-tetrahydrodipicolinate reductase: PSTEL_17375. Alternatively: 2,3,4,5-Tetrahydrodipicolinate + NADP+ + H2O <=> (2S,4S)-4-Hydroxy-2,3,4,5-tetrahydrodipicolinate + NADPH + H+ (R04199, EC 1.17.1.8). Catalysed by 4-hydroxy-tetrahydrodipicolinate reductase: PSTEL_17375.
5) 2,3,4,5-Tetrahydrodipicolinate <=> LL-2,6-Diaminoheptanedioate. LL-2,6-Diaminoheptanedioate + 2-Oxoglutarate <=> 2,3,4,5-Tetrahydrodipicolinate + L-Glutamate + H2O (R07613, EC 2.6.1.83). Catalysed by LL-diaminopimelate aminotransferase: PSTEL_01930, PSTEL_08450, PSTEL_19350.
6) LL-2,6-Diaminoheptanedioate <=> meso-2,6-Diaminoheptanedioate (R02735, EC 5.1.1.7). Catalysed by diaminopimelate epimerase: PSTEL_12355.
7) meso-2,6-Diaminoheptanedioate <=> L-Lysine. meso-2,6-Diaminoheptanedioate <=> L-Lysine + CO2 (R00451, EC 4.1.1.20). Catalysed by diaminopimelate decarboxylase: PSTEL_17870.

## Deoxyribonucleotide biosynthesis, ADP/GDP/CDP/UDP => dATP/dGTP/dCTP/dUTP (module M00053, complete in this genome)
1) ADP <=> dADP. dADP + Thioredoxin disulfide + H2O <=> Thioredoxin + ADP (R02017, EC 1.17.4.1). Catalysed by ribonucleoside-diphosphate reductase alpha chain: PSTEL_02555, PSTEL_11305; ribonucleoside-diphosphate reductase beta chain: PSTEL_02550.
2) dADP <=> dATP. ATP + dADP <=> ADP + dATP (R01137, EC 2.7.4.6). Catalysed by nucleoside-diphosphate kinase: PSTEL_17500.
3) New starting compound: GDP <=> dGDP. dGDP + Thioredoxin disulfide + H2O <=> GDP + Thioredoxin (R02019, EC 1.17.4.1). Catalysed by ribonucleoside-diphosphate reductase alpha chain: PSTEL_02555, PSTEL_11305; ribonucleoside-diphosphate reductase beta chain: PSTEL_02550.
4) dGDP <=> dGTP. ATP + dGDP <=> ADP + dGTP (R01857, EC 2.7.4.6). Catalysed by nucleoside-diphosphate kinase: PSTEL_17500.
5) New starting compound: CDP <=> dCDP. dCDP + Thioredoxin disulfide + H2O <=> Thioredoxin + CDP (R02024, EC 1.17.4.1). Catalysed by ribonucleoside-diphosphate reductase alpha chain: PSTEL_02555, PSTEL_11305; ribonucleoside-diphosphate reductase beta chain: PSTEL_02550.
6) dCDP <=> dCTP. ATP + dCDP <=> ADP + dCTP (R02326, EC 2.7.4.6). Catalysed by nucleoside-diphosphate kinase: PSTEL_17500.
7) New starting compound: UDP <=> dUDP. dUDP + Thioredoxin disulfide + H2O <=> Thioredoxin + UDP (R02018, EC 1.17.4.1). Catalysed by ribonucleoside-diphosphate reductase alpha chain: PSTEL_02555, PSTEL_11305; ribonucleoside-diphosphate reductase beta chain: PSTEL_02550.
8) dUDP <=> dUTP. ATP + dUDP <=> ADP + dUTP (R02331, EC 2.7.4.6). Catalysed by nucleoside-diphosphate kinase: PSTEL_17500.

## PreQ1 biosynthesis, GTP => 7-Aminomethyl-7-deazaguanine (module M00988, complete in this genome)
1) GTP <=> Formamidopyrimidine nucleoside triphosphate. Reaction R00428 (PSTEL_03380), as in step 1 of module M00126.
2) Formamidopyrimidine nucleoside triphosphate <=> 2,5-Diaminopyrimidine nucleoside triphosphate. Reaction R05046 (PSTEL_03380), as in step 2 of module M00126.
3) 2,5-Diaminopyrimidine nucleoside triphosphate <=> 2,5-Diamino-6-(5'-triphosphoryl-3',4'-trihydroxy-2'-oxopentyl)-amino-4-oxopyrimidine. Reaction R05048 (PSTEL_03380), as in step 3 of module M00126.
4) 2,5-Diamino-6-(5'-triphosphoryl-3',4'-trihydroxy-2'-oxopentyl)-amino-4-oxopyrimidine <=> 7,8-Dihydroneopterin 3'-triphosphate. Reaction R04639 (PSTEL_03380), as in step 4 of module M00126.
5) 7,8-Dihydroneopterin 3'-triphosphate <=> 6-Carboxy-5,6,7,8-tetrahydropterin. 7,8-Dihydroneopterin 3'-triphosphate + H2O <=> 6-Carboxy-5,6,7,8-tetrahydropterin + Acetaldehyde + Triphosphate (R09959, EC 4.1.2.50). Catalysed by 6-pyruvoyltetrahydropterin/6-carboxytetrahydropterin synthase: PSTEL_15070.
6) 6-Carboxy-5,6,7,8-tetrahydropterin <=> 7-Carboxy-7-carbaguanine. 6-Carboxy-5,6,7,8-tetrahydropterin <=> 7-Carboxy-7-carbaguanine + Ammonia (R10002, EC 4.3.99.3). Catalysed by 7-carboxy-7-deazaguanine synthase: PSTEL_15065.
7) 7-Carboxy-7-carbaguanine <=> 7-Cyano-7-carbaguanine. 2 ATP + Ammonia + 7-Carboxy-7-carbaguanine <=> 2 AMP + 2 Diphosphate + 7-Cyano-7-carbaguanine (R09978, EC 6.3.4.20). Catalysed by 7-cyano-7-deazaguanine synthase: PSTEL_15075.
8) 7-Cyano-7-carbaguanine <=> 7-Aminomethyl-7-carbaguanine. 7-Aminomethyl-7-carbaguanine + 2 NADP+ <=> 7-Cyano-7-carbaguanine + 2 NADPH + 2 H+ (R07605, EC 1.7.1.13). Catalysed by 7-cyano-7-deazaguanine reductase: PSTEL_15080.

## Shikimate pathway, phosphoenolpyruvate + erythrose-4P => chorismate (module M00022, complete in this genome)
1) Phosphoenolpyruvate + D-Erythrose 4-phosphate <=> 2-Dehydro-3-deoxy-D-arabino-heptonate 7-phosphate. Phosphoenolpyruvate + D-Erythrose 4-phosphate + H2O <=> 2-Dehydro-3-deoxy-D-arabino-heptonate 7-phosphate + Orthophosphate (R01826, EC 2.5.1.54). Catalysed by 3-deoxy-7-phosphoheptulonate synthase: PSTEL_09205; 3-deoxy-7-phosphoheptulonate synthase / chorismate mutase: PSTEL_23350.
2) 2-Dehydro-3-deoxy-D-arabino-heptonate 7-phosphate <=> 3-Dehydroquinate. 2-Dehydro-3-deoxy-D-arabino-heptonate 7-phosphate <=> 3-Dehydroquinate + Orthophosphate (R03083, EC 4.2.3.4). Catalysed by 3-dehydroquinate synthase: PSTEL_17480.
3) 3-Dehydroquinate <=> 3-Dehydroshikimate. 3-Dehydroquinate <=> 3-Dehydroshikimate + H2O (R03084, EC 4.2.1.10). Catalysed by 3-dehydroquinate dehydratase I: PSTEL_03760.
4) 3-Dehydroshikimate <=> Shikimate. Shikimate + NADP+ <=> 3-Dehydroshikimate + NADPH + H+ (R02413, EC 1.1.1.25). Catalysed by shikimate dehydrogenase: PSTEL_08305.
5) Shikimate <=> Shikimate 3-phosphate. ATP + Shikimate <=> ADP + Shikimate 3-phosphate (R02412, EC 2.7.1.71). Catalysed by shikimate kinase: PSTEL_12175.
6) Shikimate 3-phosphate <=> 5-O-(1-Carboxyvinyl)-3-phosphoshikimate. Phosphoenolpyruvate + Shikimate 3-phosphate <=> Orthophosphate + 5-O-(1-Carboxyvinyl)-3-phosphoshikimate (R03460, EC 2.5.1.19). Catalysed by 3-phosphoshikimate 1-carboxyvinyltransferase: PSTEL_12185.
7) 5-O-(1-Carboxyvinyl)-3-phosphoshikimate <=> Chorismate. 5-O-(1-Carboxyvinyl)-3-phosphoshikimate <=> Chorismate + Orthophosphate (R01714, EC 4.2.3.5). Catalysed by chorismate synthase: PSTEL_17485.

## UDP-MurNAc biosynthesis, Fru-6P => UDP-MurNAc (module M00995, complete in this genome)
1) D-Fructose 6-phosphate <=> D-Glucosamine 6-phosphate. L-Glutamine + D-Fructose 6-phosphate <=> L-Glutamate + D-Glucosamine 6-phosphate (R00768, EC 2.6.1.16). Catalysed by glutamine---fructose-6-phosphate transaminase (isomerizing): PSTEL_23805.
2) D-Glucosamine 6-phosphate <=> alpha-D-Glucosamine 1-phosphate. alpha-D-Glucosamine 1-phosphate <=> D-Glucosamine 6-phosphate (R02060, EC 5.4.2.10). Catalysed by phosphoglucosamine mutase: PSTEL_23810.
3) alpha-D-Glucosamine 1-phosphate <=> N-Acetyl-alpha-D-glucosamine 1-phosphate. Acetyl-CoA + alpha-D-Glucosamine 1-phosphate <=> CoA + N-Acetyl-alpha-D-glucosamine 1-phosphate (R05332, EC 2.3.1.157). Catalysed by bifunctional UDP-N-acetylglucosamine pyrophosphorylase / glucosamine-1-phosphate N-acetyltransferase: glmU (PSTEL_00200).
4) N-Acetyl-alpha-D-glucosamine 1-phosphate <=> UDP-N-acetyl-alpha-D-glucosamine. UTP + N-Acetyl-alpha-D-glucosamine 1-phosphate <=> Diphosphate + UDP-N-acetyl-alpha-D-glucosamine (R00416, EC 2.7.7.23). Catalysed by bifunctional UDP-N-acetylglucosamine pyrophosphorylase / glucosamine-1-phosphate N-acetyltransferase: glmU.
5) UDP-N-acetyl-alpha-D-glucosamine <=> UDP-N-acetyl-3-(1-carboxyvinyl)-D-glucosamine. Phosphoenolpyruvate + UDP-N-acetyl-alpha-D-glucosamine <=> UDP-N-acetyl-3-(1-carboxyvinyl)-D-glucosamine + Orthophosphate (R00660, EC 2.5.1.7). Catalysed by UDP-N-acetylglucosamine 1-carboxyvinyltransferase: PSTEL_00975, PSTEL_19460, PSTEL_25185.
6) UDP-N-acetyl-3-(1-carboxyvinyl)-D-glucosamine <=> UDP-N-acetylmuramate. UDP-N-acetylmuramate + NAD+ <=> UDP-N-acetyl-3-(1-carboxyvinyl)-D-glucosamine + NADH + H+ (R03191, EC 1.3.1.98). Catalysed by UDP-N-acetylmuramate dehydrogenase: murB (PSTEL_15125). Alternatively: UDP-N-acetylmuramate + NADP+ <=> UDP-N-acetyl-3-(1-carboxyvinyl)-D-glucosamine + NADPH + H+ (R03192, EC 1.3.1.98). Catalysed by UDP-N-acetylmuramate dehydrogenase: murB.

## Ornithine biosynthesis, glutamate => ornithine (module M00028, complete in this genome)
1) L-Glutamate <=> N-Acetyl-L-glutamate. Acetyl-CoA + L-Glutamate <=> CoA + N-Acetyl-L-glutamate (R00259, EC 2.3.1.1). Catalysed by amino-acid N-acetyltransferase: PSTEL_20050; glutamate N-acetyltransferase / amino-acid N-acetyltransferase: PSTEL_24900; N-acetylglutamate synthase: PSTEL_05295; N-acetylglutamate synthase: PSTEL_02490.
2) N-Acetyl-L-glutamate <=> N-Acetyl-L-glutamate 5-phosphate. ATP + N-Acetyl-L-glutamate <=> ADP + N-Acetyl-L-glutamate 5-phosphate (R02649, EC 2.7.2.8). Catalysed by acetylglutamate kinase: PSTEL_24895.
3) N-Acetyl-L-glutamate 5-phosphate <=> N-Acetyl-L-glutamate 5-semialdehyde. N-Acetyl-L-glutamate 5-semialdehyde + Orthophosphate + NADP+ <=> N-Acetyl-L-glutamate 5-phosphate + NADPH + H+ (R03443, EC 1.2.1.38). Catalysed by N-acetyl-gamma-glutamyl-phosphate reductase: argC (PSTEL_24905).
4) N-Acetyl-L-glutamate 5-semialdehyde <=> N-Acetylornithine. N-Acetylornithine + 2-Oxoglutarate <=> N-Acetyl-L-glutamate 5-semialdehyde + L-Glutamate (R02283, EC 2.6.1.11). Catalysed by acetylornithine/N-succinyldiaminopimelate aminotransferase: PSTEL_24890.
5) N-Acetylornithine <=> L-Ornithine. N-Acetylornithine + H2O <=> Acetate + L-Ornithine (R00669, EC 3.5.1.16). Catalysed by acetylornithine deacetylase: PSTEL_19090. Alternatively: N-Acetylornithine + L-Glutamate <=> L-Ornithine + N-Acetyl-L-glutamate (R02282, EC 2.3.1.35). Catalysed by glutamate N-acetyltransferase / amino-acid N-acetyltransferase: PSTEL_24900.

## Pyrimidine degradation, uracil => beta-alanine, thymine => 3-aminoisobutanoate (module M00046, complete in this genome)
1) Uracil <=> 5,6-Dihydrouracil. 5,6-Dihydrouracil + NAD+ <=> Uracil + NADH + H+ (R00977, EC 1.3.1.1). Catalysed by dihydropyrimidine dehydrogenase (NAD+) subunit PreT: PSTEL_25720; dihydropyrimidine dehydrogenase (NAD+) subunit PreA: PSTEL_25715.
2) 5,6-Dihydrouracil <=> 3-Ureidopropionate. 5,6-Dihydrouracil + H2O <=> 3-Ureidopropionate (R02269, EC 3.5.2.2). Catalysed by dihydropyrimidinase: PSTEL_25710.
3) 3-Ureidopropionate <=> beta-Alanine. 3-Ureidopropionate + H2O <=> beta-Alanine + CO2 + Ammonia (R00905, EC 3.5.1.6). Catalysed by beta-ureidopropionase / N-carbamoyl-L-amino-acid hydrolase: PSTEL_01700.
4) New starting compound: Thymine <=> (R)-5,6-Dihydrothymine. (R)-5,6-Dihydrothymine + NAD+ <=> Thymine + NADH + H+ (R11026, EC 1.3.1.1). Catalysed by dihydropyrimidine dehydrogenase (NAD+) subunit PreT: PSTEL_25720; dihydropyrimidine dehydrogenase (NAD+) subunit PreA: PSTEL_25715.
5) (R)-5,6-Dihydrothymine <=> (R)-3-Ureidoisobutyrate. (R)-5,6-Dihydrothymine + H2O <=> (R)-3-Ureidoisobutyrate (R03055, EC 3.5.2.2). Catalysed by dihydropyrimidinase: PSTEL_25710.
6) (R)-3-Ureidoisobutyrate <=> (R)-3-Amino-2-methylpropanoate. (R)-3-Ureidoisobutyrate + H2O <=> (R)-3-Amino-2-methylpropanoate + CO2 + Ammonia (R04666, EC 3.5.1.6). Catalysed by beta-ureidopropionase / N-carbamoyl-L-amino-acid hydrolase: PSTEL_01700.

## NAD biosynthesis, aspartate => quinolinate => NAD (module M00115, complete in this genome)
1) L-Aspartate <=> Iminoaspartate. L-Aspartate + Oxygen <=> Iminoaspartate + Hydrogen peroxide (R00481, EC 1.4.3.16). Catalysed by L-aspartate oxidase: PSTEL_00335.
2) Iminoaspartate <=> Quinolinate. Quinolinate + 2 H2O + Orthophosphate <=> Iminoaspartate + Glycerone phosphate (R04292, EC 2.5.1.72). Catalysed by quinolinate synthase: PSTEL_00330.
3) Quinolinate <=> Nicotinate D-ribonucleotide. Nicotinate D-ribonucleotide + Diphosphate + CO2 <=> Quinolinate + 5-Phospho-alpha-D-ribose 1-diphosphate (R03348, EC 2.4.2.19). Catalysed by nicotinate-nucleotide pyrophosphorylase (carboxylating): PSTEL_00340.
4) Nicotinate D-ribonucleotide <=> Deamino-NAD+. ATP + Nicotinate D-ribonucleotide <=> Diphosphate + Deamino-NAD+ (R03005, EC 2.7.7.1, 2.7.7.18). Catalysed by nicotinate-nucleotide adenylyltransferase: nadD (PSTEL_08315); HTH-type transcriptional regulator, transcriptional repressor of NAD biosynthesis genes: PSTEL_26535.
5) Deamino-NAD+ <=> NAD+. ATP + Deamino-NAD+ + Ammonia <=> AMP + Diphosphate + NAD+ (R00189, EC 6.3.1.5). Catalysed by NAD+ synthase: PSTEL_03325. Alternatively: ATP + Deamino-NAD+ + L-Glutamine + H2O <=> AMP + Diphosphate + NAD+ + L-Glutamate (R00257, EC 6.3.5.1). Catalysed by NAD+ synthase (glutamine-hydrolysing): PSTEL_11720.

## Pyrimidine deoxyribonucleotide biosynthesis, UDP => dTTP (module M00938, complete in this genome)
1) UDP <=> dUDP. Reaction R02018 (PSTEL_02555, PSTEL_11305, PSTEL_02550), as in step 7 of module M00053.
2) dUDP <=> dUTP. Reaction R02331 (PSTEL_17500), as in step 8 of module M00053.
3) dUTP <=> dUMP. dUTP + H2O <=> dUMP + Diphosphate (R02100, EC 3.6.1.23). Catalysed by dUTP diphosphatase: PSTEL_16175.
4) dUMP <=> dTMP. dUMP + 5,10-Methylenetetrahydrofolate <=> Dihydrofolate + dTMP (R02101, EC 2.1.1.45). Catalysed by thymidylate synthase: PSTEL_15550.
5) dTMP <=> dTDP. ATP + dTMP <=> ADP + dTDP (R02094, EC 2.7.4.9). Catalysed by dTMP kinase: PSTEL_00100.
6) dTDP <=> dTTP. ATP + dTDP <=> ADP + dTTP (R02093, EC 2.7.4.6). Catalysed by nucleoside-diphosphate kinase: PSTEL_17500.

## Guanine ribonucleotide biosynthesis, IMP => GDP,GTP (module M00050, complete in this genome)
1) IMP <=> Xanthosine 5'-phosphate. IMP + NAD+ + H2O <=> Xanthosine 5'-phosphate + NADH + H+ (R01130, EC 1.1.1.205). Catalysed by IMP dehydrogenase: PSTEL_00760.
2) Xanthosine 5'-phosphate <=> GMP. ATP + Xanthosine 5'-phosphate + Ammonia <=> AMP + Diphosphate + GMP (R01230, EC 6.3.5.2). Catalysed by GMP synthase (glutamine-hydrolysing): PSTEL_03530. Alternatively: ATP + Xanthosine 5'-phosphate + L-Glutamine + H2O <=> AMP + Diphosphate + GMP + L-Glutamate (R01231, EC 6.3.5.2). Catalysed by GMP synthase (glutamine-hydrolysing): PSTEL_03530.
3) GMP <=> GDP. ATP + GMP <=> ADP + GDP (R00332, EC 2.7.4.8). Catalysed by guanylate kinase: PSTEL_12390.
4) GDP <=> GTP. ATP + GDP <=> ADP + GTP (R00330, EC 2.7.4.6). Catalysed by nucleoside-diphosphate kinase: PSTEL_17500.

## Pyrimidine ribonucleotide biosynthesis, UMP => UDP/UTP,CDP/CTP (module M00052, complete in this genome)
1) UMP <=> UDP. ATP + UMP <=> ADP + UDP (R00158, EC 2.7.4.22). Catalysed by uridylate kinase: pyrH (PSTEL_16280).
2) UDP <=> UTP. ATP + UDP <=> ADP + UTP (R00156, EC 2.7.4.6). Catalysed by nucleoside-diphosphate kinase: PSTEL_17500.
3) UTP <=> CTP. ATP + UTP + Ammonia <=> ADP + Orthophosphate + CTP (R00571, EC 6.3.4.2). Catalysed by CTP synthase: PSTEL_00955. Alternatively: ATP + UTP + L-Glutamine + H2O <=> ADP + Orthophosphate + CTP + L-Glutamate (R00573, EC 6.3.4.2). Catalysed by CTP synthase: PSTEL_00955.
4) CTP <=> CDP. ATP + CDP <=> ADP + CTP (R00570, EC 2.7.4.6). Catalysed by nucleoside-diphosphate kinase: PSTEL_17500.

## Pantothenate biosynthesis, valine/L-aspartate => pantothenate (module M00119, complete in this genome)
1) L-Valine <=> 3-Methyl-2-oxobutanoic acid. Reaction R01214 (PSTEL_20450), as in step 5 of module M00019.
2) 3-Methyl-2-oxobutanoic acid <=> 2-Dehydropantoate. 5,10-Methylenetetrahydrofolate + 3-Methyl-2-oxobutanoic acid + H2O <=> Tetrahydrofolate + 2-Dehydropantoate (R01226, EC 2.1.2.11). Catalysed by 3-methyl-2-oxobutanoate hydroxymethyltransferase: PSTEL_17345.
3) 2-Dehydropantoate <=> (R)-Pantoate. (R)-Pantoate + NADP+ <=> 2-Dehydropantoate + NADPH + H+ (R02472, EC 1.1.1.169). Catalysed by 2-dehydropantoate 2-reductase: PSTEL_19560.
4) New starting compound: L-Aspartate <=> beta-Alanine. L-Aspartate <=> beta-Alanine + CO2 (R00489, EC 4.1.1.11). Catalysed by aspartate 1-decarboxylase: PSTEL_17335.
5) (R)-Pantoate + beta-Alanine <=> Pantothenate. ATP + (R)-Pantoate + beta-Alanine <=> AMP + Diphosphate + Pantothenate (R02473, EC 6.3.2.1). Catalysed by pantoate--beta-alanine ligase: PSTEL_17340.

## Coenzyme A biosynthesis, pantothenate => CoA (module M00120, complete in this genome)
1) Pantothenate <=> D-4'-Phosphopantothenate. ATP + Pantothenate <=> ADP + D-4'-Phosphopantothenate (R03018, EC 2.7.1.33). Catalysed by type III pantothenate kinase: PSTEL_00345.
2) D-4'-Phosphopantothenate <=> (R)-4'-Phosphopantothenoyl-L-cysteine. CTP + D-4'-Phosphopantothenate + L-Cysteine <=> CMP + Diphosphate + (R)-4'-Phosphopantothenoyl-L-cysteine (R04231, EC 6.3.2.5). Catalysed by phosphopantothenoylcysteine decarboxylase / phosphopantothenate---cysteine ligase: PSTEL_12400.
3) (R)-4'-Phosphopantothenoyl-L-cysteine <=> Pantetheine 4'-phosphate. (R)-4'-Phosphopantothenoyl-L-cysteine <=> Pantetheine 4'-phosphate + CO2 (R03269, EC 4.1.1.36). Catalysed by phosphopantothenoylcysteine decarboxylase / phosphopantothenate---cysteine ligase: PSTEL_12400.
4) Pantetheine 4'-phosphate <=> Dephospho-CoA. ATP + Pantetheine 4'-phosphate <=> Diphosphate + Dephospho-CoA (R03035, EC 2.7.7.3). Catalysed by pantetheine-phosphate adenylyltransferase: coaD (PSTEL_13255).
5) Dephospho-CoA <=> CoA. ATP + Dephospho-CoA <=> ADP + CoA (R00130, EC 2.7.1.24). Catalysed by dephospho-CoA kinase: PSTEL_10145.

## Molybdenum cofactor biosynthesis, GTP => molybdenum cofactor (module M00880, complete in this genome)
1) GTP <=> (8S)-3',8-Cyclo-7,8-dihydroguanosine 5'-triphosphate. GTP + S-Adenosyl-L-methionine + Reduced acceptor <=> (8S)-3',8-Cyclo-7,8-dihydroguanosine 5'-triphosphate + 5'-Deoxyadenosine + L-Methionine + Acceptor (R09394, EC 4.1.99.22). Catalysed by GTP 3',8-cyclase: PSTEL_13370, PSTEL_25345.
2) (8S)-3',8-Cyclo-7,8-dihydroguanosine 5'-triphosphate <=> Precursor Z. (8S)-3',8-Cyclo-7,8-dihydroguanosine 5'-triphosphate + H2O <=> Precursor Z + Diphosphate (R11372, EC 4.6.1.17). Catalysed by cyclic pyranopterin monophosphate synthase: moaC (PSTEL_06090).
3) Precursor Z <=> Molybdopterin. Precursor Z + 2 Thiocarboxy-[sulfur-carrier protein] <=> Molybdopterin + 2 Sulfur-carrier protein (R09395, EC 2.8.1.12). Catalysed by MoaE-MoaD fusion protein: PSTEL_09810.
4) Molybdopterin <=> Adenylated molybdopterin. ATP + Molybdopterin <=> Diphosphate + Adenylated molybdopterin (R09726, EC 2.7.7.75). Catalysed by molybdopterin adenylyltransferase: PSTEL_15905; molybdopterin adenylyltransferase: PSTEL_06095.
5) Adenylated molybdopterin <=> Molybdoenzyme molybdenum cofactor. Adenylated molybdopterin + Molybdate <=> Molybdoenzyme molybdenum cofactor + AMP + H2O (R09735, EC 2.10.1.1). Catalysed by molybdopterin molybdotransferase: PSTEL_15385.

## Adenine ribonucleotide biosynthesis, IMP => ADP,ATP (module M00049, complete in this genome)
1) IMP <=> N6-(1,2-Dicarboxyethyl)-AMP. GTP + IMP + L-Aspartate <=> GDP + Orthophosphate + N6-(1,2-Dicarboxyethyl)-AMP (R01135, EC 6.3.4.4). Catalysed by adenylosuccinate synthase: PSTEL_26760.
2) N6-(1,2-Dicarboxyethyl)-AMP <=> AMP. N6-(1,2-Dicarboxyethyl)-AMP <=> Fumarate + AMP (R01083, EC 4.3.2.2). Catalysed by adenylosuccinate lyase: PSTEL_03930.
3) AMP <=> ADP. ATP + AMP <=> 2 ADP (R00127, EC 2.7.4.3). Catalysed by adenylate kinase: PSTEL_24030.
4) ADP <=> ATP. ATP + NDP <=> ADP + Nucleoside triphosphate (R00331, EC 2.7.4.6). Catalysed by nucleoside-diphosphate kinase: PSTEL_17500.

## C1-unit interconversion, prokaryotes (module M00140, complete in this genome)
1) Tetrahydrofolate <=> 5,10-Methylenetetrahydrofolate. 5,10-Methylenetetrahydrofolate + Glycine + H2O <=> Tetrahydrofolate + L-Serine (R00945, EC 2.1.2.1). Catalysed by glycine hydroxymethyltransferase: PSTEL_25260.
2) 5,10-Methylenetetrahydrofolate <=> 5,10-Methenyltetrahydrofolate. 5,10-Methylenetetrahydrofolate + NADP+ <=> 5,10-Methenyltetrahydrofolate + NADPH (R01220, EC 1.5.1.5). Catalysed by methylenetetrahydrofolate dehydrogenase (NADP+) / methenyltetrahydrofolate cyclohydrolase: PSTEL_18235.
3) 5,10-Methenyltetrahydrofolate <=> 10-Formyltetrahydrofolate. 5,10-Methenyltetrahydrofolate + H2O <=> 10-Formyltetrahydrofolate + H+ (R01655, EC 3.5.4.9). Catalysed by methylenetetrahydrofolate dehydrogenase (NADP+) / methenyltetrahydrofolate cyclohydrolase: PSTEL_18235.
4) 10-Formyltetrahydrofolate <=> Tetrahydrofolate. Tetrahydrofolate + Formate + ATP <=> ADP + Orthophosphate + 10-Formyltetrahydrofolate (R00943, EC 6.3.4.3). Catalysed by formate--tetrahydrofolate ligase: PSTEL_25460.

## Formaldehyde assimilation, ribulose monophosphate pathway (module M00345, complete in this genome)
1) D-Ribulose 5-phosphate + Formaldehyde <=> D-arabino-Hex-3-ulose 6-phosphate (R05338, EC 4.1.2.43). Catalysed by 3-hexulose-6-phosphate synthase: PSTEL_02005, PSTEL_26045.
2) D-arabino-Hex-3-ulose 6-phosphate <=> D-Fructose 6-phosphate (R05339, EC 5.3.1.27). Catalysed by 6-phospho-3-hexuloisomerase: PSTEL_02010, PSTEL_26040.
3) D-Fructose 6-phosphate <=> D-Fructose 1,6-bisphosphate. Reaction R00756 (PSTEL_11010, PSTEL_10460), as in step 3 of module M00001.
4) D-Fructose 1,6-bisphosphate <=> D-Glyceraldehyde 3-phosphate. Reaction R01068 (PSTEL_10220, PSTEL_00970), as in step 4 of module M00001.
